A KEGG organism pathway
Organism: Sphingomonas sp. MS122 (Prokaryotes > Bacteria > Alphaproteobacteria > Sphingomonas)
Projected from a reference pathway through KEGG orthologs, so not all of it need apply to this organism.
Only part of this genome's gene assignments is listed here.

Reaction sequence 1 (genes listed for only part of it):
1) D-Erythrose 4-phosphate <=> 4-Phospho-D-erythronate. Reaction R01825.
2) 4-Phospho-D-erythronate <=> 2-Oxo-3-hydroxy-4-phosphobutanoate. Reaction R04210.
3) 2-Oxo-3-hydroxy-4-phosphobutanoate <=> O-Phospho-4-hydroxy-L-threonine. O-Phospho-4-hydroxy-L-threonine + 2-Oxoglutarate <=> 2-Oxo-3-hydroxy-4-phosphobutanoate + L-Glutamate (R05085, EC 2.6.1.52). Catalysed by phosphoserine aminotransferase: ACO227_06900.
4) O-Phospho-4-hydroxy-L-threonine => 2-Amino-3-oxo-4-phosphonooxybutyrate. O-Phospho-4-hydroxy-L-threonine + NAD+ <=> 2-Amino-3-oxo-4-phosphonooxybutyrate + NADH + H+ (R05681, EC 1.1.1.262). Catalysed by 4-hydroxythreonine-4-phosphate dehydrogenase: pdxA (ACO227_19330).
5) 2-Amino-3-oxo-4-phosphonooxybutyrate => 3-Amino-2-oxopropyl phosphate. 2-Amino-3-oxo-4-phosphonooxybutyrate <=> 3-Amino-2-oxopropyl phosphate + CO2 (R07406, EC 1.1.1.262). Catalysed by 4-hydroxythreonine-4-phosphate dehydrogenase: pdxA.
6) 3-Amino-2-oxopropyl phosphate => Pyridoxine phosphate. Reaction R05838.
7) Pyridoxine phosphate => Pyridoxal phosphate. Pyridoxine phosphate + Oxygen <=> Hydrogen peroxide + Pyridoxal phosphate (R00278, EC 1.4.3.5). Catalysed by pyridoxamine 5'-phosphate oxidase: pdxH (ACO227_04790).

Further reactions:
  O-Phospho-4-hydroxy-L-threonine => 4-Hydroxy-L-threonine. O-Phospho-4-hydroxy-L-threonine + H2O <=> 4-Hydroxy-L-threonine + Orthophosphate (R05086, EC 4.2.3.1). Catalysed by threonine synthase: ACO227_02450.
  Pyridoxine <=> Pyridoxal. Pyridoxine + Oxygen <=> Pyridoxal + Hydrogen peroxide (R01711, EC 1.4.3.5). Catalysed by pyridoxamine 5'-phosphate oxidase: pdxH.
  Pyridoxamine phosphate => Pyridoxal phosphate. Pyridoxamine phosphate + H2O + Oxygen <=> Pyridoxal phosphate + Ammonia + Hydrogen peroxide (R00277, EC 1.4.3.5). Catalysed by pyridoxamine 5'-phosphate oxidase: pdxH.
  Pyridoxamine <=> Pyridoxal. Pyridoxamine + H2O + Oxygen <=> Pyridoxal + Ammonia + Hydrogen peroxide (R01710, EC 1.4.3.5). Catalysed by pyridoxamine 5'-phosphate oxidase: pdxH.

This pathway is Vitamin B6 metabolism - Sphingomonas sp. MS122.
KEGG pathway spms00750
Class: Metabolism > Metabolism of cofactors and vitamins
